One subsystem of AGORA2 Salmonella enterica subsp enterica serovar Paratyphi A str GXS2268, a genome-scale metabolic model of Salmonella enterica subsp enterica serovar Paratyphi A str GXS2268, version 2.01: 4 reactions and 3 genes.

- Dimethylallyl diphosphate + Isopentenyl diphosphate -> Geranyl diphosphate + Diphosphate in the cytosol. Dimethylallyltranstransferase (EC 2.5.1.1), encoded by GXSPA_RS17160 and GXSPA_RS21180 and unknown genes.
- Geranyl diphosphate + Isopentenyl diphosphate -> Farnesyl diphosphate + Diphosphate in the cytosol. Geranyltranstransferase (EC 2.5.1.10), encoded by unknown gene and GXSPA_RS17160 and GXSPA_RS21180 and unknown gene.
- Farnesyl diphosphate + Isopentenyl diphosphate -> 2-trans,6-trans,10-trans-geranylgeranyl diphosphate(3-) + Diphosphate in the cytosol. Farnesyltranstransferase (EC 2.5.1.29), encoded by GXSPA_RS21180.
- Farnesyl diphosphate + Isopentenyl diphosphate -> Diphosphate + trans,trans,cis-Geranylgeranyl diphosphate in the cytosol. Farnesyltranstransferase (Trans, Trans, Cis-Geranylgeranyl Diphosphate-Generating) (EC 2.5.1.-), encoded by GXSPA_RS07935.

Subsystem: Cholesterol metabolism